Chlorocyclohexane and chlorobenzene degradation - Porphyrobacter sp. HT-58-2
KEGG pathway phz00361
Organism: Porphyrobacter sp. HT-58-2 (Prokaryotes > Bacteria > Alphaproteobacteria > Porphyrobacter)
Derived from the reference map by orthology, which does not show that the pathway is active here.
Class: Metabolism > Xenobiotics biodegradation and metabolism

## Reactions
1,3,4,6-Tetrachloro-1,4-cyclohexadiene => 2,4,5-Trichloro-2,5-cyclohexadiene-1-ol. 1,3,4,6-Tetrachloro-1,4-cyclohexadiene + H2O <=> 2,4,5-Trichloro-2,5-cyclohexadiene-1-ol + Hydrochloric acid (R05369, EC 3.8.1.5). Catalysed by haloalkane dehalogenase: CHX26_06405.
2,4,5-Trichloro-2,5-cyclohexadiene-1-ol => 2,5-Dichloro-2,5-cyclohexadiene-1,4-diol. 2,4,5-Trichloro-2,5-cyclohexadiene-1-ol + H2O <=> 2,5-Dichloro-2,5-cyclohexadiene-1,4-diol + Hydrochloric acid (R05370, EC 3.8.1.5). Catalysed by haloalkane dehalogenase: CHX26_06405.
2,5-Dichloro-carboxymethylenebut-2-en-4-olide => 2,5-Dichloro-4-oxohex-2-enedioate. 2,5-Dichloro-carboxymethylenebut-2-en-4-olide + H2O <=> 2,5-Dichloro-4-oxohex-2-enedioate (R06835, EC 3.1.1.45). Catalysed by carboxymethylenebutenolidase: CHX26_02375.
Chloroacetic acid => Glycolate. Chloroacetic acid + H2O <=> Glycolate + Hydrochloric acid (R05287, EC 3.8.1.2). Catalysed by 2-haloacid dehalogenase: CHX26_09805.
cis-2-Chloro-4-carboxymethylenebut-2-en-1,4-olide => 2-Chloromaleylacetate. cis-2-Chloro-4-carboxymethylenebut-2-en-1,4-olide + H2O <=> 2-Chloromaleylacetate (R05511, EC 3.1.1.45). Catalysed by carboxymethylenebutenolidase: CHX26_02375.
trans-4-Carboxymethylenebut-2-en-4-olide => 2-Maleylacetate. trans-4-Carboxymethylenebut-2-en-4-olide + H2O <=> 2-Maleylacetate (R06838, EC 3.1.1.45). Catalysed by carboxymethylenebutenolidase: CHX26_02375.
cis-4-Carboxymethylenebut-2-en-4-olide => 2-Maleylacetate. cis-4-Carboxymethylenebut-2-en-4-olide + H2O <=> 2-Maleylacetate (R03893, EC 3.1.1.45). Catalysed by carboxymethylenebutenolidase: CHX26_02375.
Protoanemonin => cis-Acetylacrylate. Protoanemonin + H2O <=> cis-Acetylacrylate (R05510, EC 3.1.1.45). Catalysed by carboxymethylenebutenolidase: CHX26_02375.
beta-1,2,3,4,5,6-Hexachlorocyclohexane => beta-2,3,4,5,6-Pentachlorocyclohexanol. beta-1,2,3,4,5,6-Hexachlorocyclohexane + H2O <=> beta-2,3,4,5,6-Pentachlorocyclohexanol + Hydrochloric acid (R07669, EC 3.8.1.5). Catalysed by haloalkane dehalogenase: CHX26_06405.
beta-2,3,4,5,6-Pentachlorocyclohexanol => beta-2,3,5,6-Tetrachloro-1,4-cyclohexanediol. beta-2,3,4,5,6-Pentachlorocyclohexanol + H2O <=> beta-2,3,5,6-Tetrachloro-1,4-cyclohexanediol + Hydrochloric acid (R07670, EC 3.8.1.5). Catalysed by haloalkane dehalogenase: CHX26_06405.
2,3,5-Trichlorodienelactone => 2,3,5-Trichloromaleylacetate. 2,3,5-Trichlorodienelactone + H2O <=> 2,3,5-Trichloromaleylacetate (R09136, EC 3.1.1.45). Catalysed by carboxymethylenebutenolidase: CHX26_02375.
